# Cardiolipin Biosynthesis CL(8:0/13:0/14:0/24:0) (SMP0305447)

Organism: Mus musculus
Category: Metabolite Pathway / Metabolic

## Description
Cardiolipin (CL) is an important component of the inner mitochondrial membrane where it constitutes about 20% of the total lipid composition. It is essential for the optimal function of numerous enzymes that are involved in mitochondrial energy metabolism (Wikipedia). Cardiolipin biosynthesis occurs mainly in the mitochondria, but there also exists an alternative synthesis route for CDP-diacylglycerol that takes place in the endoplasmic reticulum. This second route may supplement this pathway. All membrane-localized enzymes are coloured dark green in the image. First, dihydroxyacetone phosphate (or glycerone phosphate) from glycolysis is used by the cytosolic enzyme glycerol-3-phosphate dehydrogenase [NAD(+)] to synthesize sn-glycerol 3-phosphate. Second, the mitochondrial outer membrane enzyme glycerol-3-phosphate acyltransferase esterifies an acyl-group to the sn-1 position of sn-glycerol 3-phosphate to form 1-acyl-sn-glycerol 3-phosphate (lysophosphatidic acid or LPA). Third, the enzyme 1-acyl-sn-glycerol-3-phosphate acyltransferase converts LPA into phosphatidic acid (PA or 1,2-diacyl-sn-glycerol 3-phosphate) by esterifying an acyl-group to the sn-2 position of the glycerol backbone. PA is then transferred to the inner mitochondrial membrane to continue cardiolipin synthesis. Fourth, magnesium-dependent phosphatidate cytidylyltransferase catalyzes the conversion of PA into CDP-diacylglycerol. Fifth, CDP-diacylglycerol--glycerol-3-phosphate 3-phosphatidyltransferase synthesizes phosphatidylglycerophosphate (PGP). Sixth, phosphatidylglycerophosphatase and protein-tyrosine phosphatase dephosphorylates PGP to form phosphatidylglycerol (PG). Last, cardiolipin synthase catalyzes the synthesis of cardiolipin by transferring a phosphatidyl group from a second CDP-diacylglycerol to PG. It requires a divalent metal cation cofactor.

## References
PMID 3027100, PMID 3755721, PMID 3015943, PMID 1721057, PMID 16682971, PMID 16141072